Path2Models BMID000000142549: Phosphonate and phosphinate metabolism
Organism: Streptococcus parasanguinis FW213
2 reactions and 2 genes.
The model assigns no subsystems; reactions are grouped by the KEGG pathway of their KEGG reaction, so a group may be only a fragment of its pathway. Arrows are two-way because the pipeline did not curate directions.

1. Phosphonoacetate phosphonohydrolase, EC 3.11.1.2
   H2O + hydrogen phosphonatoacetate(2-) <-> H(+) + acetate + phosphate  (intracellular)
   Genes: Spaf_1182

2. acetyl-CoA:demethylphosphinothricin N-acetyltransferase, EC 2.3.1.-
   H(+) + CoA + N-acetyl demethylphosphinothricin <-> acetyl-CoA(4-) + demethyl-phosphinothricin  (intracellular)
   Genes: Spaf_1083